Pentose and glucuronate interconversions in Alteromonas macleodii
Subsystem of GEM-MIT1002_DRAM_SEED_model (C-CoMP-STC/GEM-mit1002), a genome-scale metabolic model of Alteromonas macleodii. It holds 13 reactions and 11 genes.
The model file names no subsystems; reactions are grouped by the subsystem or pathway that their identifiers have in BiGG, VMH, KEGG or MetaCyc, so a group may be only a fragment of its pathway.

1. UTP:alpha-D-glucose-1-phosphate uridylyltransferase, EC 2.7.7.9
   UTP + Glucose-1-phosphate -> PPi + UDP-glucose  (cytosol_0)
   Genes: MIT1002_00981

2. UDP glucose NAD plus 6 oxidoreductase, EC 1.1.1.22
   H2O + 2 NAD + UDP-glucose <-> 2 NADH + 3 H+ + UDPglucuronate  (cytosol_0)
   Genes: MIT1002_03556

3. D Galacturonate aldose ketose isomerase, EC 5.3.1.12
   D-Galacturonate <-> D-Tagaturonate  (cytosol_0)
   Genes: MIT1002_02431

4. D-Galacturonate aldose-ketose-isomerase, EC 5.3.1.12
   galacturonate <-> D-Tagaturonate  (cytosol_0)
   Genes: MIT1002_02431

5. 4 4 deoxy alpha D galact 4 enuronosyl D galacturonate lyase, EC 4.2.2.6
   4-(4-Deoxy-alpha-D-gluc-4-enuronosyl)-D-galacturonate <-> 2 5-Dehydro-4-deoxy-D-glucuronate  (cytosol_0)
   Genes: MIT1002_03305

6. 5-Dehydro-4-deoxy-D-glucuronate ketol-isomerase, EC 5.3.1.17
   5-Dehydro-4-deoxy-D-glucuronate <-> 2,5-Diketo-3-deoxy-D-gluconate  (cytosol_0)
   Genes: MIT1002_02425

7. 2-Dehydro-3-deoxy-D-gluconate:NAD+ 5-oxidoreductase, EC 1.1.1.125, 1.1.1.127
   NAD + 2-keto-3-deoxygluconate <-> NADH + H+ + 2,5-Diketo-3-deoxy-D-gluconate  (cytosol_0)
   Genes: MIT1002_02424 or MIT1002_03304

8. D altronate hydro lyase 2 dehydro 3 deoxy D gluconate forming, EC 4.2.1.7
   D-Altronate -> H2O + 2-keto-3-deoxygluconate  (cytosol_0)
   Genes: MIT1002_02430

9. Xylitol:NADP+ oxidoreductase, EC 1.1.1.21, 1.1.1.307
   NADP + Xylitol <-> NADPH + H+ + Xylose  (cytosol_0)
   Genes: MIT1002_03829

10. D-Mannonate:NAD+ 5-oxidoreductase, EC 1.1.1.57
   NAD + D-Mannonate <-> NADH + H+ + D-Fructuronate  (cytosol_0)
   Genes: MIT1002_02432

11. D glucuronate aldose ketose isomerase, EC 5.3.1.12
   Glucuronate <-> D-Fructuronate  (cytosol_0)
   Genes: MIT1002_02431

12. D-glucuronate aldose-ketose-isomerase, EC 5.3.1.12
   beta-D-Glucuronic acid <-> D-Fructuronate  (cytosol_0)
   Genes: MIT1002_02431

13. L lyxose aldose ketose isomerase, EC 5.3.1.-
   L-Lyxulose <-> L-Lyxose  (cytosol_0)
   Genes: MIT1002_03298